1267754.3 (emmamglass/Bacterial_Pathogens_GENRE_Database): Fructose and mannose metabolism
Organism: Corynebacterium urealyticum DSM 7111
8 reactions and 11 genes.
The model file names no subsystems; reactions are grouped by the subsystem or pathway that their identifiers have in BiGG, VMH, KEGG or MetaCyc, so a group may be only a fragment of its pathway.
Identifiers like marf:CJ739_2575 are KEGG genes, often of other species, which seem to stand in for this genome's matching genes.

reaction | equation | compartment | EC | gene rule | PMID
beta-D-Fructan fructohydrolase | Levan + H2O <-> D-Fructose | cytosol | 3.2.1.80 | marf:CJ739_2575 or cua:CU7111_0658 | -
Mannose-1-Phosphate Guanylyltransferase | D-Mannose1-phosphate + GTP -> GDP-mannose + PPi | cytosol | 2.7.7.13 | cua:CU7111_0464 or cgt:cgR_2694 | -
D-Mannose 6-phosphate 1,6-phosphomutase | D-Mannose1-phosphate <-> D-mannose-6-phosphate | cytosol | 5.4.2.8 | cur:cu0440 or cua:CU7111_0468 | -
D-mannose-6-phosphate aldose-ketose-isomerase | D-mannose-6-phosphate <-> 6-O-phosphonato-beta-D-fructofuranose | cytosol | 5.3.1.8 | cua:CU7111_0469 | -
Diphosphate:Beta-D-Fructose-6-Phosphate 1-Phosphotransferase | PPi + 6-O-phosphonato-beta-D-fructofuranose <-> 1,6-di-O-phosphonato-beta-D-fructofuranose + Phosphate + H+ | cytosol | 2.7.1.90 | cur:cu0738 | -
Protein-N(pai)-phosphohistidine:sugar N(pai)-phosphotransferase | beta-D-Mannose + Protein N-pros-phosphohistidine <-> D-mannose-6-phosphate + Protein histidine | cytosol | 2.7.1.69 | lalw:BTM29_03550 | -
D-Fructose 1-phosphate D-glyceraldehyde-3-phosphate-lyase | D-fructose-1-phosphate <-> D-Glyceraldehyde + Glycerone-phosphate | cytosol | 4.1.2.13 | cur:cu1785 | -
D-Allose-6-Phosphate Aldose-Ketose-Isomerase | D-Allose 6-phosphate <-> Allulose 6-phosphate | cytosol | 5.3.1.- | cur:cu1382 | -